One subsystem of 382_genome (pavan-kumar-s/community_modelling), a genome-scale metabolic model of an organism or community that the file does not name: 5 reactions and 6 genes.

1. Acetyl-CoA:acetyl-CoA C-acetyltransferase, EC 2.3.1.16, 2.3.1.9
   2 Acetyl-CoA <-> CoA + Acetoacetyl-CoA  (cytosol)
   Genes: NODE_1_2610242_2609082 or NODE_1_1004369_1003062 or NODE_1_875269_876447 or NODE_1_1499623_1498448

2. Isopentenyl-diphosphate delta3-delta2-isomerase, EC 5.3.3.2
   Isopentenyldiphosphate <-> DMAPP  (cytosol)
   Genes: NODE_1_1535324_1535860

3. butanoyl-CoA:acetyl-CoA C-butanoyltransferase, EC 2.3.1.16, 2.3.1.9
   Acetyl-CoA + Butyryl-CoA <-> CoA + 3-Oxohexanoyl-CoA  (cytosol)
   Genes: NODE_1_2610242_2609082 or NODE_1_1004369_1003062 or NODE_1_875269_876444 or NODE_1_1499623_1498448

4. (R)-Mevalonate:NADP+ oxidoreductase (CoA acylating), EC 1.1.1.34
   2 H+ + 2 NADPH + HMG-CoA -> 2 NADP + CoA + Mevalonic acid  (cytosol)
   Genes: NODE_1_1499623_1498448 or NODE_1_875269_876444 or NODE_1_2610242_2609082

5. Isopentenyl phosphate isomerase, EC 5.3.3.2
   Isopentenyl phosphate <-> DMAP  (cytosol)
   Genes: NODE_1_1535324_1535860

Subsystem: isoprene biosynthesis II (engineered)